One subsystem of Model Exported from COBRA Toolbox (emilpaulitz/PCM), a genome-scale metabolic model of an organism or community that the file does not name: 11 reactions and 6 genes.

- alpha-Ketoglutarate, 2-Oxoglutarate + H+, proton + L-Tyrosine + 0.00417876 prot_P0DI07 → Glutamate + 3-(4-Hydroxyphenyl)pyruvate in the chloroplast. L-tyrosine:2-oxoglutarate aminotransferase (EC 2.6.1.1, 2.6.1.9), encoded by At1g71920.
- Glutamate + 3-(4-Hydroxyphenyl)pyruvate + 0.0225682 prot_P0DI07 → alpha-Ketoglutarate, 2-Oxoglutarate + H+, proton + L-Tyrosine in the chloroplast. L-tyrosine:2-oxoglutarate aminotransferase (reversible) (EC 2.6.1.1, 2.6.1.9), encoded by At1g71920.
- alpha-Ketoglutarate, 2-Oxoglutarate + H+, proton + L-Tyrosine + 0.00456989 prot_Q9SIE1 → Glutamate + 3-(4-Hydroxyphenyl)pyruvate in the chloroplast. L-tyrosine:2-oxoglutarate aminotransferase (EC 2.6.1.1, 2.6.1.9), encoded by At2g22250.
- Glutamate + 3-(4-Hydroxyphenyl)pyruvate + 0.0246806 prot_Q9SIE1 → alpha-Ketoglutarate, 2-Oxoglutarate + H+, proton + L-Tyrosine in the chloroplast. L-tyrosine:2-oxoglutarate aminotransferase (reversible) (EC 2.6.1.1, 2.6.1.9), encoded by At2g22250.
- alpha-Ketoglutarate, 2-Oxoglutarate + H+, proton + L-Tyrosine + 0.00446514 prot_P46248 → Glutamate + 3-(4-Hydroxyphenyl)pyruvate in the chloroplast. L-tyrosine:2-oxoglutarate aminotransferase (EC 2.6.1.1, 2.6.1.9), encoded by At4g31990.
- Glutamate + 3-(4-Hydroxyphenyl)pyruvate + 0.0241149 prot_P46248 → alpha-Ketoglutarate, 2-Oxoglutarate + H+, proton + L-Tyrosine in the chloroplast. L-tyrosine:2-oxoglutarate aminotransferase (reversible) (EC 2.6.1.1, 2.6.1.9), encoded by At4g31990.
- alpha-Ketoglutarate, 2-Oxoglutarate + H+, proton + L-Tyrosine + 0.00417876 prot_B9DHD3 → Glutamate + 3-(4-Hydroxyphenyl)pyruvate in the chloroplast. L-tyrosine:2-oxoglutarate aminotransferase (EC 2.6.1.1, 2.6.1.9), encoded by At5g10330.
- Glutamate + 3-(4-Hydroxyphenyl)pyruvate + 0.0225682 prot_B9DHD3 → alpha-Ketoglutarate, 2-Oxoglutarate + H+, proton + L-Tyrosine in the chloroplast. L-tyrosine:2-oxoglutarate aminotransferase (reversible) (EC 2.6.1.1, 2.6.1.9), encoded by At5g10330.
- alpha-Ketoglutarate, 2-Oxoglutarate + H+, proton + L-Tyrosine + 0.00438656 prot_P46644 → Glutamate + 3-(4-Hydroxyphenyl)pyruvate in the chloroplast. L-tyrosine:2-oxoglutarate aminotransferase (EC 2.6.1.1, 2.6.1.9), encoded by At5g11520.
- Glutamate + 3-(4-Hydroxyphenyl)pyruvate + 0.0236905 prot_P46644 → alpha-Ketoglutarate, 2-Oxoglutarate + H+, proton + L-Tyrosine in the chloroplast. L-tyrosine:2-oxoglutarate aminotransferase (reversible) (EC 2.6.1.1, 2.6.1.9), encoded by At5g11520.
- O2, oxygen + 3-(4-Hydroxyphenyl)pyruvate + 7.53333 prot_P93836 → Homogentisate + CO2, carbon dioxide in the chloroplast. 4-hydroxyphenylpyruvate:oxygen oxidoreductase (hydroxylating,decarboxylating); 1.13.11.27, encoded by At1g06570.

Subsystem: MetaCyc:L-tyrosine degradation I